AGORA2 Bacillus cereus AH1273: Nucleotide interconversion
Organism: Bacillus cereus AH1273
62 reactions and 42 genes.

1. 2,3-Cyclic UMP 3-nucleotidohydrolase, EC 3.1.4.16
   2,3-cyclic UMP(1-) + H2O -> 3-UMP(2-) + H+  (cytosol)
   Genes: BCERE0030_RS19395 or BCERE0030_RS12820

2. 2,3-Cyclic CMP 3-nucleotidohydrolase, EC 3.1.4.16
   2,3-Cyclic CMP + H2O -> 3-cmp + H+  (cytosol)
   Genes: BCERE0030_RS19395 or BCERE0030_RS12820

3. 2,3-Cyclic AMP 3-nucleotidohydrolase, EC 3.1.4.16
   2,3-Cyclic AMP + H2O -> 3-AMP(2-) + H+  (cytosol)
   Genes: BCERE0030_RS19395 or BCERE0030_RS12820

4. 2,3-Cyclic GMP 3-nucleotidohydrolase, EC 3.1.4.16
   2,3-Cyclic GMP + H2O -> 3-GMP + H+  (cytosol)
   Genes: BCERE0030_RS12820 or BCERE0030_RS19395

5. Adenylate Kinase, EC 2.7.4.3
   AMP + ATP <-> 2 ADP  (cytosol)
   Genes: BCERE0030_RS00675

6. adenylate kinase (Inorganic triphosphate), EC 2.7.4.3
   AMP + triphosphate(5-) <-> ADP + Diphosphate  (cytosol)
   Genes: BCERE0030_RS00675

7. Adenylate Cyclase, EC 4.6.1.1
   ATP -> 3,5-cyclic AMP(1-) + Diphosphate  (cytosol)
   Genes: BCERE0030_RS05765 or BCERE0030_RS05765

8. ADPribose Diphosphatase, EC 3.6.1.13
   ADPribose + H2O -> AMP + 2 H+ + alpha-D-Ribose 5-phosphate  (cytosol)
   Genes: BCERE0030_RS18960

9. 3, 5-Bisphosphate Nucleotidase, EC 3.1.3.7, 3.1.3.97
   H2O + adenosine 3,5-bismonophosphate(4-) -> AMP + phosphate  (cytosol)

10. ATPcytidine 5-Phosphotransferase, EC 2.7.1.213, 2.7.1.48
   ATP + Cytidine -> ADP + CMP + H+  (cytosol)
   Genes: BCERE0030_RS20465 or (BCERE0030_RS26290 or BCERE0030_RS14165 or BCERE0030_RS14500)

11. cytidine kinase (GTP), EC 2.7.1.213, 2.7.1.48
   Cytidine + GTP -> CMP + GDP + H+  (cytosol)
   Genes: BCERE0030_RS20465 or (BCERE0030_RS26290 or BCERE0030_RS14165 or BCERE0030_RS14500)

12. Cytidylate Kinase (CMP), EC 2.7.4.14, 2.7.4.25
   ATP + CMP <-> ADP + CDP  (cytosol)
   Genes: BCERE0030_RS07255

13. Nucleoside-Diphosphate Kinase (ATP:CDP), EC 2.7.4.6
   ATP + CDP <-> ADP + CTP  (cytosol)
   Genes: BCERE0030_RS07345

14. ribonucleoside-triphosphate reductase (CTP), EC 1.17.4.2
   CTP + Reduced thioredoxin -> dCTP + H2O + Oxidized thioredoxin  (cytosol)
   Genes: BCERE0030_RS16275

15. Nucleoside-Diphosphate Kinase (ATP:dCDP), EC 2.7.4.6
   ATP + dCDP <-> ADP + dCTP  (cytosol)
   Genes: BCERE0030_RS07345

16. Ribonucleoside-Diphosphate Reductase (CDP), EC 1.17.4.1
   CDP + Reduced thioredoxin -> dCDP + H2O + Oxidized thioredoxin  (cytosol)
   Genes: BCERE0030_RS06510 and (BCERE0030_RS29295 or BCERE0030_RS06515) and BCERE0030_RS29300

17. Cytidylate Kinase (dCMP), EC 2.7.4.13, 2.7.4.14, 2.7.4.25
   ATP + dCMP <-> ADP + dCDP  (cytosol)
   Genes: BCERE0030_RS07255

18. Deoxyuridine Kinase (ATP:Deoxyuridine), EC 2.7.1.145, 2.7.1.21
   ATP + Deoxyuridine -> ADP + dUMP + H+  (cytosol)
   Genes: BCERE0030_RS25035

19. Thymidylate Synthase, EC 2.1.1.45
   dUMP + 5,10-Methylenetetrahydrofolate -> 7,8-Dihydrofolate + dTMP  (cytosol)
   Genes: BCERE0030_RS10590

20. DTMP Kinase, EC 2.7.4.12, 2.7.4.13, 2.7.4.9
   ATP + dTMP -> ADP + dTDP  (cytosol)
   Genes: BCERE0030_RS00160

21. Nucleoside-Diphosphate Kinase (ATP:dTDP), EC 2.7.4.6
   ATP + dTDP <-> ADP + dTTP  (cytosol)
   Genes: BCERE0030_RS07345

22. Deoxyuridine Phosphorylase, EC 2.4.2.1, 2.4.2.2, 2.4.2.3, 2.4.2.4
   Deoxyuridine + phosphate <-> 2-Deoxy-D-ribose 1-phosphate + uracil  (cytosol)
   Genes: (BCERE0030_RS07085 or BCERE0030_RS23185 or BCERE0030_RS19000) or (BCERE0030_RS09040 or BCERE0030_RS19005)

23. Inosine hydrolase, EC 3.2.2.8
   H2O + Inosine -> Hypoxanthine + D-ribose  (cytosol)
   Genes: BCERE0030_RS23935 or BCERE0030_RS11300 or BCERE0030_RS16450 or BCERE0030_RS13430 or BCERE0030_RS12510

24. Nucleoside-Diphosphate Kinase (ATP:GDP), EC 2.7.4.6
   ATP + GDP <-> ADP + GTP  (cytosol)
   Genes: BCERE0030_RS07345

25. Nucleoside-Diphosphate Kinase (ATP:UDP), EC 2.7.4.6
   ATP + UDP <-> ADP + UTP  (cytosol)
   Genes: BCERE0030_RS07345

26. CTP Synthase (NH3), EC 6.3.4.2
   ATP + Ammonium + UTP -> ADP + CTP + 2 H+ + phosphate  (cytosol)
   Genes: BCERE0030_RS25140

27. UTPcytidine 5-phosphotransferase, EC 2.7.1.48
   Cytidine + UTP -> CMP + H+ + UDP  (cytosol)
   Genes: BCERE0030_RS20465 or (BCERE0030_RS26290 or BCERE0030_RS14165 or BCERE0030_RS14500)

28. ribonucleoside-triphosphate reductase (UTP), EC 1.17.4.2
   Reduced thioredoxin + UTP -> dUTP + H2O + Oxidized thioredoxin  (cytosol)
   Genes: BCERE0030_RS16275

29. Nucleoside-Diphosphate Kinase (ATP:dUDP), EC 2.7.4.6
   ATP + dUDP <-> ADP + dUTP  (cytosol)
   Genes: BCERE0030_RS07345

30. 5-Nucleotidase (AMP), EC 3.1.3.5
   AMP + H2O -> Adenosine + phosphate  (cytosol)
   Genes: BCERE0030_RS18930

31. Purine-Nucleoside Phosphorylase (Adenosine), EC 2.4.2.1
   Adenosine + phosphate <-> Adenine + alpha-D-Ribose 1-phosphate  (cytosol)
   Genes: BCERE0030_RS07085 or BCERE0030_RS19000 or BCERE0030_RS23185

32. adenine deaminase, EC 3.5.4.2
   Adenine + H2O + H+ -> Hypoxanthine + Ammonium  (cytosol)
   Genes: BCERE0030_RS14475

33. Purine-Nucleoside Phosphorylase (Xanthosine), EC 2.4.2.-, 2.4.2.1
   phosphate + xanthosine <-> alpha-D-Ribose 1-phosphate + Xanthine  (cytosol)
   Genes: BCERE0030_RS19000 or BCERE0030_RS23185 or BCERE0030_RS07085

34. Ribonucleoside-Diphosphate Reductase (ADP), EC 1.17.4.1
   ADP + Reduced thioredoxin -> dADP + H2O + Oxidized thioredoxin  (cytosol)
   Genes: (BCERE0030_RS29295 or BCERE0030_RS06515) and BCERE0030_RS29300 and BCERE0030_RS06510

35. guanylate kinase (GMPdATP), EC 2.7.4.8
   dATP + GMP <-> dADP + GDP  (cytosol)
   Genes: BCERE0030_RS17760

36. Nucleoside-Diphosphate Kinase (ATP:dADP), EC 2.7.4.6
   ATP + dADP <-> ADP + dATP  (cytosol)
   Genes: BCERE0030_RS07345

37. ATP:AMP Phosphotransferase Ec:2.7.4.11
   ATP + dAMP(2-) <-> ADP + dADP  (cytosol)
   Genes: BCERE0030_RS00675

38. Ribonucleoside-Diphosphate Reductase (GDP), EC 1.17.4.1
   GDP + Reduced thioredoxin -> dGDP + H2O + Oxidized thioredoxin  (cytosol)
   Genes: BCERE0030_RS29300 and (BCERE0030_RS29295 or BCERE0030_RS06515) and BCERE0030_RS06510

39. Deoxyguanylate Kinase (dGMP:ATP), EC 2.7.4.12, 2.7.4.13, 2.7.4.8
   ATP + dGMP <-> ADP + dGDP  (cytosol)
   Genes: BCERE0030_RS17760

40. Nucleoside-Diphosphate Kinase (ATP:dGDP), EC 2.7.4.6
   ATP + dGDP <-> ADP + dGTP  (cytosol)
   Genes: BCERE0030_RS07345

41. Ribonucleoside-Diphosphate Reductase (UDP), EC 1.17.4.1
   Reduced thioredoxin + UDP -> dUDP + H2O + Oxidized thioredoxin  (cytosol)
   Genes: BCERE0030_RS06510 and BCERE0030_RS29300 and (BCERE0030_RS06515 or BCERE0030_RS29295)

42. ribonucleoside-triphosphate reductase (ATP), EC 1.17.4.2
   ATP + Reduced thioredoxin -> dATP + H2O + Oxidized thioredoxin  (cytosol)
   Genes: BCERE0030_RS16275

43. ribonucleoside-triphosphate reductase (GTP), EC 1.17.4.2
   GTP + Reduced thioredoxin -> dGTP + H2O + Oxidized thioredoxin  (cytosol)
   Genes: BCERE0030_RS16275

44. Sulfate Adenylyltransferase, EC 2.7.7.4
   ATP + H+ + sulfate -> 5-adenylyl sulfate(2-) + Diphosphate  (cytosol)
   Genes: BCERE0030_RS06890 or BCERE0030_RS28270

45. Adenylyl-Sulfate Kinase, EC 2.7.1.25
   5-adenylyl sulfate(2-) + ATP -> ADP + H+ + Phosphoadenosine phosphosulfate  (cytosol)
   Genes: BCERE0030_RS06895 or BCERE0030_RS28265

46. Thymidine Kinase (ATP:Thymidine), EC 2.7.1.145, 2.7.1.21
   ATP + Thymidine -> ADP + dTMP + H+  (cytosol)
   Genes: BCERE0030_RS25035

47. UMP Kinase, EC 2.7.4.14, 2.7.4.22, 2.7.4.4
   ATP + UMP <-> ADP + UDP  (cytosol)

48. Adenylosuccinate Synthase, EC 6.3.4.4
   L-aspartate + GTP + IMP -> N6-(1,2-Dicarboxyethyl)-AMP + GDP + 2 H+ + phosphate  (cytosol)
   Genes: BCERE0030_RS25700

49. ITPcytidine 5-phosphotransferase, EC 2.7.4.14
   Cytidine + ITP(3-) -> CMP + H+ + IDP(3-)  (cytosol)
   Genes: BCERE0030_RS07255

50. Nucleoside-Diphosphate Kinase (ATP:IDP), EC 2.7.4.6
   ATP + IDP(3-) <-> ADP + ITP(3-)  (cytosol)
   Genes: BCERE0030_RS07345

51. Deoxyadenosine Kinase, EC 2.7.1.145, 2.7.1.74, 2.7.1.76
   ATP + 2-deoxyadenosine -> ADP + dAMP(2-) + H+  (cytosol)
   Genes: (BCERE0030_RS00100 or BCERE0030_RS00110) and (BCERE0030_RS00100 or BCERE0030_RS00110)

52. 5-Nucleotidase (dAMP), EC 3.1.3.5, 3.1.3.89
   dAMP(2-) + H2O -> 2-deoxyadenosine + phosphate  (cytosol)
   Genes: BCERE0030_RS18930

53. Guanylate Kinase (GMP:ATP), EC 2.7.4.8
   ATP + GMP <-> ADP + GDP  (cytosol)
   Genes: BCERE0030_RS17760

54. GMP Reductase, EC 1.7.1.7
   GMP + 2 H+ + NADPH -> IMP + NADP+ + Ammonium  (cytosol)
   Genes: BCERE0030_RS26835

55. IMP Dehydrogenase, EC 1.1.1.205
   H2O + IMP + NAD+ -> H+ + NADH + Xanthosine 5-phosphate  (cytosol)
   Genes: BCERE0030_RS00060

56. GMP Synthase, EC 6.3.5.2
   ATP + L-glutamine + H2O + Xanthosine 5-phosphate -> AMP + L-glutamate + GMP + 2 H+ + Diphosphate  (cytosol)

57. 5-Nucleotidase (GMP), EC 3.1.3.5
   GMP + H2O -> Guanosine + phosphate  (cytosol)
   Genes: BCERE0030_RS18930

58. Guanosine ribohydrolase, EC 3.2.2.1
   Guanosine + H2O -> Guanine + D-ribose  (cytosol)
   Genes: BCERE0030_RS23935 or BCERE0030_RS12510 or BCERE0030_RS13430 or BCERE0030_RS16450 or BCERE0030_RS11300

59. 5-Nucleotidase (XMP), EC 3.1.3.5
   H2O + Xanthosine 5-phosphate -> phosphate + xanthosine  (cytosol)
   Genes: BCERE0030_RS18930

60. Xanthosine hydrolase, EC 3.2.2.8
   H2O + xanthosine -> D-ribose + Xanthine  (cytosol)
   Genes: BCERE0030_RS12510 or BCERE0030_RS11300 or BCERE0030_RS13430 or BCERE0030_RS16450 or BCERE0030_RS23935

61. 5-Nucleotidase (dGMP), EC 3.1.3.5, 3.1.3.89
   dGMP + H2O -> Deoxyguanosine + phosphate  (cytosol)
   Genes: BCERE0030_RS18930

62. ATP:Deoxyguanosine 5-Phosphotransferase, EC 2.7.1.113
   ATP + Deoxyguanosine -> ADP + dGMP + H+  (cytosol)
   Genes: (BCERE0030_RS00110 or BCERE0030_RS00100) and (BCERE0030_RS00110 or BCERE0030_RS00100)

Genes: BCERE0030_RS19395, BCERE0030_RS12820, BCERE0030_RS14475, BCERE0030_RS00675, BCERE0030_RS05765, BCERE0030_RS18960, BCERE0030_RS06895, BCERE0030_RS28265, BCERE0030_RS25700, BCERE0030_RS25140, BCERE0030_RS20465, BCERE0030_RS26290, BCERE0030_RS14165, BCERE0030_RS14500, BCERE0030_RS07255, BCERE0030_RS00100, BCERE0030_RS00110, BCERE0030_RS17760, BCERE0030_RS00160, BCERE0030_RS25035, BCERE0030_RS07085, BCERE0030_RS23185, BCERE0030_RS19000, BCERE0030_RS09040, BCERE0030_RS19005, BCERE0030_RS26835, BCERE0030_RS23935, BCERE0030_RS12510, BCERE0030_RS13430, BCERE0030_RS16450, BCERE0030_RS11300, BCERE0030_RS00060, BCERE0030_RS07345, BCERE0030_RS18930, BCERE0030_RS29295, BCERE0030_RS06515, BCERE0030_RS29300, BCERE0030_RS06510, BCERE0030_RS16275, BCERE0030_RS06890, BCERE0030_RS28270, BCERE0030_RS10590